2702.166 (emmamglass/bacterialvaginosis_interactions): Glycolysis / Gluconeogenesis
Organism: Gardnerella vaginalis
18 reactions and 23 genes.
The model file names no subsystems; reactions are grouped by the subsystem or pathway that their identifiers have in BiGG, VMH, KEGG or MetaCyc, so a group may be only a fragment of its pathway.
Identifiers like gvg:HMPREF0421_20538 are KEGG genes, often of other species, which seem to stand in for this genome's matching genes.

reaction | equation | compartment | EC | gene rule | PMID
2-Phospho-D-glycerate 2,3-phosphomutase | 3-Phosphoglycerate <=> 2-Phospho-D-glycerate | cytosol | 5.4.2.1, 5.4.2.11, 5.4.2.12 | gvg:HMPREF0421_20538 or bths:CNY62_11350 or mib:UY43_C0001G0586 or bcho:BcFMB_06125 | -
14-3-2-protein | 2-Phospho-D-glycerate <=> H2O + Phosphoenolpyruvate | cytosol | 4.2.1.11 | gvg:HMPREF0421_20718 | -
ATP:pyruvate 2-O-phosphotransferase | ADP + Phosphoenolpyruvate + H+ <=> ATP + Pyruvate | cytosol | 2.7.1.40 | gvh:HMPREF9231_0596 | -
(S)-Lactate:NAD+ oxidoreductase | L-Lactate + NAD <=> NADH + Pyruvate + H+ | cytosol | 1.1.1.27 | gva:HMPREF0424_0663 or gvg:HMPREF0421_20527 | -
pyruvate dehydrogenase E1 component alpha subunit | Pyruvate + TPP + H+ => CO2 + 2-Hydroxyethyl-ThPP | cytosol | 1.2.4.1, 2.2.1.6, 4.1.1.1 | gvh:HMPREF9231_0674 | -
1,6-Diphosphofructose aldolase | 1,6-di-O-phosphonato-beta-D-fructofuranose <=> Glycerone-phosphate + Glyceraldehyde3-phosphate | cytosol | 4.1.2.13 | gvg:HMPREF0421_20056 | -
Triosephosphate Isomerase | Glyceraldehyde3-phosphate <=> Glycerone-phosphate | cytosol | 5.3.1.1 | gvg:HMPREF0421_20768 | -
3-phosphoglyceraldehyde dehydrogenase | Glyceraldehyde3-phosphate + NAD + Phosphate <=> 1,3-Bisphospho-D-glycerate + NADH + H+ | cytosol | 1.2.1.12, 1.2.1.59 | gvg:HMPREF0421_21168 | -
3-PGK | ATP + 3-Phosphoglycerate <=> ADP + 1,3-Bisphospho-D-glycerate | cytosol | 2.7.2.3 | dsd:GD606_04755 or gvg:HMPREF0421_20767 | -
ALCOHOL-DEHYDROG-RXN | Ethanol + NAD <=> NADH + H+ + Acetaldehyde | cytosol | 1.1.1.1, 1.1.1.71 | gvh:HMPREF9231_0240 or gvg:HMPREF0421_20841 | -
Enzyme N6-(Dihydrolipoyl)Lysine:Nad+ Oxidoreductase; Dihydrolipoyl Dehydrogenase | Dihydrolipoamide-E + NAD <=> Enzyme N6-(lipoyl)lysine + NADH + H+ | cytosol | 1.8.1.4 | oih:OB1415 | -
Alpha-D-Glucose-1-Phosphate Phosphohydrolase | H2O + Glucose-1-phosphate => Phosphate + ALPHA-D-GLUCOSE | cytosol | 3.1.3.10 | gvh:HMPREF9231_1023 | -
ATP:alpha-D-glucose 6-phosphotransferase | ATP + ALPHA-D-GLUCOSE <=> ADP + H+ + 6-O-phosphonato-alpha-D-glucopyranose | cytosol | 2.7.1.1, 2.7.1.2 | gvg:HMPREF0421_20174 | -
RXN-6182 | 6-O-phosphonato-alpha-D-glucopyranose <=> 6-O-phosphonato-beta-D-fructofuranose | cytosol | 5.3.1.9 | gvh:HMPREF9231_0314 or sniv:SFSGTM_15350 | -
Phosphoglucomutase | Glucose-1-phosphate <=> D-glucose-6-phosphate | cytosol | 5.4.2.2, 5.4.2.5 | stur:STURON_00823 or gva:HMPREF0424_0298 | -
Glucose-6-Phosphate Isomerase | D-glucose-6-phosphate <=> beta-D-Glucose 6-phosphate | cytosol | 5.1.3.15, 5.3.1.9 | gvh:HMPREF9231_0314 or sniv:SFSGTM_15350 | -
Glucose-6-Phosphate Isomerase | beta-D-Glucose 6-phosphate <=> D-fructose-6-phosphate | cytosol | 5.3.1.9 | gvh:HMPREF9231_0314 or sniv:SFSGTM_15350 | -
Glucokinase | ATP + beta-D-Glucose <=> ADP + H+ + beta-D-Glucose 6-phosphate | cytosol | 2.7.1.1, 2.7.1.2 | gvg:HMPREF0421_20174 | -

Genes: gvg:HMPREF0421_20538, bths:CNY62_11350, mib:UY43_C0001G0586, bcho:BcFMB_06125, gvh:HMPREF9231_0314, sniv:SFSGTM_15350, gvg:HMPREF0421_21168, gvg:HMPREF0421_20056, gvh:HMPREF9231_0240, gvg:HMPREF0421_20841, oih:OB1415, gvh:HMPREF9231_0596, gvg:HMPREF0421_20768, gvg:HMPREF0421_20718, gva:HMPREF0424_0663, gvg:HMPREF0421_20527, gvh:HMPREF9231_1023, stur:STURON_00823, gva:HMPREF0424_0298, dsd:GD606_04755, gvg:HMPREF0421_20767, gvg:HMPREF0421_20174, gvh:HMPREF9231_0674